Pathway: Biosynthesis of amino acids - Amycolatopsis sp. BJA-103
KEGG pathway amyb01230
Organism: Amycolatopsis sp. BJA-103 (Prokaryotes > Bacteria > Actinomycetota > Amycolatopsis)
Derived from the reference map by orthology, which does not show that the pathway is active here.
Class: Pathway map

This map presents a modular architecture of the biosynthesis pathways of twenty amino acids, which may be viewed as consisting of the core part and its extensions. The core part is the KEGG module for conversion of three-carbon compounds from glyceraldehyde-3P to pyruvate, together with the pathways around serine and glycine. This KEGG module is the most conserved one in the KEGG MODULE database and is found in almost all the completely sequenced genomes. The extensions are the pathways containing the reaction modules RM001, RM033, RM032, and RM002 for biosynthesis of branched-chain amino acids (left) and basic amino acids (bottom), and the pathways for biosynthesis of histidine and aromatic amino acids (top right). It is interesting to note that the so-called essential amino acids that cannot be synthesized in human and other organisms generally appear in these extensions. Furthermore, the bottom extension of basic amino acids appears to be most divergent containing multiple pathways for lysine biosynthesis and multiple gene sets for arginine biosynthesis.

Valine/isoleucine biosynthesis, pyruvate => valine / 2-oxobutanoate => isoleucine (module M00019, complete in this genome):
1) Pyruvate => (S)-2-Acetolactate. (S)-2-Acetolactate + CO2 <=> 2 Pyruvate (R00226, EC 2.2.1.6). Catalysed by acetolactate synthase I/II/III large subunit: BKN51_05665, BKN51_24700, BKN51_26855, BKN51_36030; acetolactate synthase I/III small subunit: BKN51_24695.
2) (S)-2-Acetolactate <=> 3-Hydroxy-3-methyl-2-oxobutanoic acid (R05071, EC 1.1.1.86). Catalysed by ketol-acid reductoisomerase: BKN51_24690.
3) 3-Hydroxy-3-methyl-2-oxobutanoic acid => (R)-2,3-Dihydroxy-3-methylbutanoate. (R)-2,3-Dihydroxy-3-methylbutanoate + NADP+ <=> 3-Hydroxy-3-methyl-2-oxobutanoic acid + NADPH + H+ (R04440, EC 1.1.1.86). Catalysed by ketol-acid reductoisomerase: BKN51_24690.
- Alternative to steps 2-3: (S)-2-Acetolactate => (R)-2,3-Dihydroxy-3-methylbutanoate. (R)-2,3-Dihydroxy-3-methylbutanoate + NADP+ <=> (S)-2-Acetolactate + NADPH + H+ (R04439, EC 1.1.1.86). Catalysed by ketol-acid reductoisomerase: BKN51_24690.
4) (R)-2,3-Dihydroxy-3-methylbutanoate => 3-Methyl-2-oxobutanoic acid. (R)-2,3-Dihydroxy-3-methylbutanoate <=> 3-Methyl-2-oxobutanoic acid + H2O (R04441, EC 4.2.1.9). Catalysed by dihydroxy-acid dehydratase: BKN51_10410, BKN51_24710.
5) 3-Methyl-2-oxobutanoic acid <=> L-Valine. L-Valine + 2-Oxoglutarate <=> 3-Methyl-2-oxobutanoic acid + L-Glutamate (R01214, EC 2.6.1.42). Catalysed by branched-chain amino acid aminotransferase: BKN51_22235.
6) New starting compound: 2-Oxobutanoate => (S)-2-Aceto-2-hydroxybutanoate. Pyruvate + 2-Oxobutanoate <=> (S)-2-Aceto-2-hydroxybutanoate + CO2 (R08648, EC 2.2.1.6). Catalysed by acetolactate synthase I/II/III large subunit: BKN51_05665, BKN51_24700, BKN51_26855, BKN51_36030; acetolactate synthase I/III small subunit: BKN51_24695.
7) (S)-2-Aceto-2-hydroxybutanoate <=> (R)-3-Hydroxy-3-methyl-2-oxopentanoate (R05069, EC 1.1.1.86). Catalysed by ketol-acid reductoisomerase: BKN51_24690.
8) (R)-3-Hydroxy-3-methyl-2-oxopentanoate => (R)-2,3-Dihydroxy-3-methylpentanoate. (R)-2,3-Dihydroxy-3-methylpentanoate + NADP+ <=> (R)-3-Hydroxy-3-methyl-2-oxopentanoate + NADPH + H+ (R05068, EC 1.1.1.86). Catalysed by ketol-acid reductoisomerase: BKN51_24690.
9) (R)-2,3-Dihydroxy-3-methylpentanoate => (S)-3-Methyl-2-oxopentanoic acid. (R)-2,3-Dihydroxy-3-methylpentanoate <=> (S)-3-Methyl-2-oxopentanoic acid + H2O (R05070, EC 4.2.1.9). Catalysed by dihydroxy-acid dehydratase: BKN51_10410, BKN51_24710.
10) (S)-3-Methyl-2-oxopentanoic acid <=> L-Isoleucine. L-Isoleucine + 2-Oxoglutarate <=> (S)-3-Methyl-2-oxopentanoic acid + L-Glutamate (R02199, EC 2.6.1.42). Catalysed by branched-chain amino acid aminotransferase: BKN51_22235.

Lysine biosynthesis, succinyl-DAP pathway, aspartate => lysine (module M00016, complete in this genome):
1) L-Aspartate => 4-Phospho-L-aspartate. ATP + L-Aspartate <=> ADP + 4-Phospho-L-aspartate (R00480, EC 2.7.2.4). Catalysed by aspartate kinase: BKN51_13000, BKN51_31565.
2) 4-Phospho-L-aspartate => L-Aspartate 4-semialdehyde. L-Aspartate 4-semialdehyde + Orthophosphate + NADP+ <=> 4-Phospho-L-aspartate + NADPH + H+ (R02291, EC 1.2.1.11). Catalysed by aspartate-semialdehyde dehydrogenase: BKN51_31560.
3) L-Aspartate 4-semialdehyde => (2S,4S)-4-Hydroxy-2,3,4,5-tetrahydrodipicolinate. L-Aspartate 4-semialdehyde + Pyruvate <=> (2S,4S)-4-Hydroxy-2,3,4,5-tetrahydrodipicolinate + H2O (R10147, EC 4.3.3.7). Catalysed by 4-hydroxy-tetrahydrodipicolinate synthase: BKN51_03820, BKN51_12450.
4) (2S,4S)-4-Hydroxy-2,3,4,5-tetrahydrodipicolinate => 2,3,4,5-Tetrahydrodipicolinate. 2,3,4,5-Tetrahydrodipicolinate + NAD+ + H2O <=> (2S,4S)-4-Hydroxy-2,3,4,5-tetrahydrodipicolinate + NADH + H+ (R04198, EC 1.17.1.8). Catalysed by 4-hydroxy-tetrahydrodipicolinate reductase: BKN51_03770. Alternatively: 2,3,4,5-Tetrahydrodipicolinate + NADP+ + H2O <=> (2S,4S)-4-Hydroxy-2,3,4,5-tetrahydrodipicolinate + NADPH + H+ (R04199, EC 1.17.1.8). Catalysed by 4-hydroxy-tetrahydrodipicolinate reductase: BKN51_03770.
5) 2,3,4,5-Tetrahydrodipicolinate => N-Succinyl-2-L-amino-6-oxoheptanedioate. Succinyl-CoA + 2,3,4,5-Tetrahydrodipicolinate + H2O <=> CoA + N-Succinyl-2-L-amino-6-oxoheptanedioate (R04365, EC 2.3.1.117). Catalysed by 2,3,4,5-tetrahydropyridine-2,6-dicarboxylate N-succinyltransferase: BKN51_39195.
6) N-Succinyl-2-L-amino-6-oxoheptanedioate => N-Succinyl-LL-2,6-diaminoheptanedioate. N-Succinyl-LL-2,6-diaminoheptanedioate + 2-Oxoglutarate <=> N-Succinyl-2-L-amino-6-oxoheptanedioate + L-Glutamate (R04475, EC 2.6.1.17). Catalysed by acetylornithine/N-succinyldiaminopimelate aminotransferase: BKN51_17725; N-succinyldiaminopimelate aminotransferase: BKN51_36345.
7) N-Succinyl-LL-2,6-diaminoheptanedioate => LL-2,6-Diaminoheptanedioate. N-Succinyl-LL-2,6-diaminoheptanedioate + H2O <=> Succinate + LL-2,6-Diaminoheptanedioate (R02734, EC 3.5.1.18). Catalysed by succinyl-diaminopimelate desuccinylase: BKN51_39205.
8) LL-2,6-Diaminoheptanedioate <=> meso-2,6-Diaminoheptanedioate (R02735, EC 5.1.1.7). Catalysed by diaminopimelate epimerase: BKN51_04365.
9) meso-2,6-Diaminoheptanedioate => L-Lysine. meso-2,6-Diaminoheptanedioate <=> L-Lysine + CO2 (R00451, EC 4.1.1.20). Catalysed by diaminopimelate decarboxylase: BKN51_24455, BKN51_26390, BKN51_31945.

Histidine biosynthesis, PRPP => histidine (module M00026, complete in this genome):
1) 5-Phospho-alpha-D-ribose 1-diphosphate => 1-(5-Phospho-D-ribosyl)-ATP. 1-(5-Phospho-D-ribosyl)-ATP + Diphosphate <=> ATP + 5-Phospho-alpha-D-ribose 1-diphosphate (R01071, EC 2.4.2.17). Catalysed by ATP phosphoribosyltransferase: BKN51_11505.
2) 1-(5-Phospho-D-ribosyl)-ATP => Phosphoribosyl-AMP. 1-(5-Phospho-D-ribosyl)-ATP + H2O <=> Phosphoribosyl-AMP + Diphosphate (R04035, EC 3.6.1.31). Catalysed by phosphoribosyl-ATP pyrophosphohydrolase: BKN51_11500.
3) Phosphoribosyl-AMP => 5-(5-Phospho-D-ribosylaminoformimino)-1-(5-phosphoribosyl)-imidazole-4-carboxamide. Phosphoribosyl-AMP + H2O <=> 5-(5-Phospho-D-ribosylaminoformimino)-1-(5-phosphoribosyl)-imidazole-4-carboxamide (R04037, EC 3.5.4.19). Catalysed by phosphoribosyl-AMP cyclohydrolase: BKN51_21675.
4) 5-(5-Phospho-D-ribosylaminoformimino)-1-(5-phosphoribosyl)-imidazole-4-carboxamide <=> N-(5'-Phospho-D-1'-ribulosylformimino)-5-amino-1-(5''-phospho-D-ribosyl)-4-imidazolecarboxamide (R04640, EC 5.3.1.16). Catalysed by phosphoribosyl isomerase A: BKN51_21750.
5) N-(5'-Phospho-D-1'-ribulosylformimino)-5-amino-1-(5''-phospho-D-ribosyl)-4-imidazolecarboxamide => D-erythro-1-(Imidazol-4-yl)glycerol 3-phosphate. N-(5'-Phospho-D-1'-ribulosylformimino)-5-amino-1-(5''-phospho-D-ribosyl)-4-imidazolecarboxamide + L-Glutamine <=> D-erythro-1-(Imidazol-4-yl)glycerol 3-phosphate + 1-(5'-Phosphoribosyl)-5-amino-4-imidazolecarboxamide + L-Glutamate (R04558, EC 4.3.2.10). Catalysed by imidazole glycerol-phosphate synthase subunit HisF: BKN51_21685; imidazole glycerol-phosphate synthase subunit HisH: BKN51_21755.
6) D-erythro-1-(Imidazol-4-yl)glycerol 3-phosphate => 3-(Imidazol-4-yl)-2-oxopropyl phosphate. D-erythro-1-(Imidazol-4-yl)glycerol 3-phosphate <=> 3-(Imidazol-4-yl)-2-oxopropyl phosphate + H2O (R03457, EC 4.2.1.19). Catalysed by imidazoleglycerol-phosphate dehydratase: BKN51_21815.
7) 3-(Imidazol-4-yl)-2-oxopropyl phosphate => L-Histidinol phosphate. L-Histidinol phosphate + 2-Oxoglutarate <=> 3-(Imidazol-4-yl)-2-oxopropyl phosphate + L-Glutamate (R03243, EC 2.6.1.9). Catalysed by histidinol-phosphate aminotransferase: BKN51_00630, BKN51_21820, BKN51_35535.
8) L-Histidinol phosphate => L-Histidinol. L-Histidinol phosphate + H2O <=> L-Histidinol + Orthophosphate (R03013, EC 3.1.3.15). Catalysed by histidinol-phosphatase: BKN51_38945.
9) L-Histidinol => L-Histidinal. L-Histidinol + NAD+ <=> L-Histidinal + NADH + H+ (R03012, EC 1.1.1.23). Catalysed by histidinol dehydrogenase: BKN51_21825.
10) L-Histidinal => L-Histidine. L-Histidinal + H2O + NAD+ <=> L-Histidine + NADH + H+ (R01163, EC 1.1.1.23). Catalysed by histidinol dehydrogenase: BKN51_21825.

Glycolysis, core module involving three-carbon compounds (module M00002, complete in this genome):
1) Glycerone phosphate <=> D-Glyceraldehyde 3-phosphate. D-Glyceraldehyde 3-phosphate <=> Glycerone phosphate (R01015, EC 5.3.1.1). Catalysed by triosephosphate isomerase (TIM): BKN51_06585.
2) D-Glyceraldehyde 3-phosphate <=> 3-Phospho-D-glyceroyl phosphate. D-Glyceraldehyde 3-phosphate + Orthophosphate + NAD+ <=> 3-Phospho-D-glyceroyl phosphate + NADH + H+ (R01061, EC 1.2.1.12). Catalysed by glyceraldehyde 3-phosphate dehydrogenase (phosphorylating): BKN51_06575.
3) 3-Phospho-D-glyceroyl phosphate <=> 3-Phospho-D-glycerate. ATP + 3-Phospho-D-glycerate <=> ADP + 3-Phospho-D-glyceroyl phosphate (R01512, EC 2.7.2.3). Catalysed by phosphoglycerate kinase: BKN51_06580.
4) 3-Phospho-D-glycerate <=> 2-Phospho-D-glycerate. 2-Phospho-D-glycerate <=> 3-Phospho-D-glycerate (R01518, EC 5.4.2.11). Catalysed by 2,3-bisphosphoglycerate-dependent phosphoglycerate mutase: BKN51_20740, BKN51_36490; 2,3-bisphosphoglycerate-dependent phosphoglycerate mutase: BKN51_18075, BKN51_27970.
5) 2-Phospho-D-glycerate <=> Phosphoenolpyruvate. 2-Phospho-D-glycerate <=> Phosphoenolpyruvate + H2O (R00658, EC 4.2.1.11). Catalysed by enolase 1/2/3: BKN51_16280, BKN51_28190.
6) Phosphoenolpyruvate => Pyruvate. ATP + Pyruvate <=> ADP + Phosphoenolpyruvate (R00200, EC 2.7.1.40). Catalysed by pyruvate kinase: BKN51_04760.

Threonine biosynthesis, aspartate => homoserine => threonine (module M00018, complete in this genome):
1) L-Aspartate => 4-Phospho-L-aspartate. Reaction R00480 (BKN51_13000, BKN51_31565), as in step 1 of module M00016.
2) 4-Phospho-L-aspartate => L-Aspartate 4-semialdehyde. Reaction R02291 (BKN51_31560), as in step 2 of module M00016.
3) L-Aspartate 4-semialdehyde => L-Homoserine. L-Homoserine + NAD+ <=> L-Aspartate 4-semialdehyde + NADH + H+ (R01773, EC 1.1.1.3). Catalysed by homoserine dehydrogenase: BKN51_26385. Alternatively: L-Homoserine + NADP+ <=> L-Aspartate 4-semialdehyde + NADPH + H+ (R01775, EC 1.1.1.3). Catalysed by homoserine dehydrogenase: BKN51_26385.
4) L-Homoserine => O-Phospho-L-homoserine. ATP + L-Homoserine <=> ADP + O-Phospho-L-homoserine (R01771, EC 2.7.1.39). Catalysed by homoserine kinase: BKN51_26375.
5) O-Phospho-L-homoserine => L-Threonine. O-Phospho-L-homoserine + H2O <=> L-Threonine + Orthophosphate (R01466, EC 4.2.3.1). Catalysed by threonine synthase: BKN51_02250, BKN51_15890, BKN51_26380.

Ornithine biosynthesis, glutamate => ornithine (module M00028, complete in this genome):
1) L-Glutamate => N-Acetyl-L-glutamate. Acetyl-CoA + L-Glutamate <=> CoA + N-Acetyl-L-glutamate (R00259, EC 2.3.1.1). Catalysed by amino-acid N-acetyltransferase: BKN51_03900; glutamate N-acetyltransferase / amino-acid N-acetyltransferase: BKN51_17735; N-acetylglutamate synthase: BKN51_39160.
2) N-Acetyl-L-glutamate => N-Acetyl-L-glutamate 5-phosphate. ATP + N-Acetyl-L-glutamate <=> ADP + N-Acetyl-L-glutamate 5-phosphate (R02649, EC 2.7.2.8). Catalysed by acetylglutamate kinase: BKN51_17730.
3) N-Acetyl-L-glutamate 5-phosphate => N-Acetyl-L-glutamate 5-semialdehyde. N-Acetyl-L-glutamate 5-semialdehyde + Orthophosphate + NADP+ <=> N-Acetyl-L-glutamate 5-phosphate + NADPH + H+ (R03443, EC 1.2.1.38). Catalysed by N-acetyl-gamma-glutamyl-phosphate reductase: BKN51_17740.
4) N-Acetyl-L-glutamate 5-semialdehyde => N-Acetylornithine. N-Acetylornithine + 2-Oxoglutarate <=> N-Acetyl-L-glutamate 5-semialdehyde + L-Glutamate (R02283, EC 2.6.1.11). Catalysed by acetylornithine/N-succinyldiaminopimelate aminotransferase: BKN51_17725.
5) N-Acetylornithine => L-Ornithine. N-Acetylornithine + L-Glutamate <=> L-Ornithine + N-Acetyl-L-glutamate (R02282, EC 2.3.1.35). Catalysed by glutamate N-acetyltransferase / amino-acid N-acetyltransferase: BKN51_17735.

Pentose phosphate pathway, non-oxidative phase, fructose-6P => ribose-5P (module M00007, complete in this genome):
1) D-Fructose 6-phosphate + D-Glyceraldehyde 3-phosphate <=> D-Erythrose 4-phosphate + D-Xylulose 5-phosphate (R01067, EC 2.2.1.1). Catalysed by transketolase: BKN51_06630, BKN51_21780, BKN51_21785.
2) D-Erythrose 4-phosphate + D-Fructose 6-phosphate <=> Sedoheptulose 7-phosphate + D-Glyceraldehyde 3-phosphate. Sedoheptulose 7-phosphate + D-Glyceraldehyde 3-phosphate <=> D-Erythrose 4-phosphate + D-Fructose 6-phosphate (R08575, EC 2.2.1.2). Catalysed by transaldolase: BKN51_06625.
3) Sedoheptulose 7-phosphate + D-Glyceraldehyde 3-phosphate <=> D-Ribose 5-phosphate + D-Xylulose 5-phosphate (R01641, EC 2.2.1.1). Catalysed by transketolase: BKN51_06630, BKN51_21780, BKN51_21785.
4) D-Xylulose 5-phosphate <=> D-Ribulose 5-phosphate. D-Ribulose 5-phosphate <=> D-Xylulose 5-phosphate (R01529, EC 5.1.3.1). Catalysed by ribulose-phosphate 3-epimerase: BKN51_06425.
5) D-Ribulose 5-phosphate <=> D-Ribose 5-phosphate. D-Ribose 5-phosphate <=> D-Ribulose 5-phosphate (R01056, EC 5.3.1.6). Catalysed by ribose 5-phosphate isomerase B: BKN51_01795, BKN51_25520.

Serine biosynthesis, glycerate-3P => serine (module M00020, complete in this genome):
1) 3-Phospho-D-glycerate <=> 3-Phosphonooxypyruvate. 3-Phospho-D-glycerate + NAD+ <=> 3-Phosphonooxypyruvate + NADH + H+ (R01513, EC 1.1.1.95). Catalysed by D-3-phosphoglycerate dehydrogenase / 2-oxoglutarate reductase: BKN51_24655.
2) 3-Phosphonooxypyruvate <=> O-Phospho-L-serine. O-Phospho-L-serine + 2-Oxoglutarate <=> 3-Phosphonooxypyruvate + L-Glutamate (R04173, EC 2.6.1.52). Catalysed by phosphoserine aminotransferase: BKN51_29600.
3) O-Phospho-L-serine => L-Serine. O-Phospho-L-serine + H2O <=> L-Serine + Orthophosphate (R00582, EC 3.1.3.3). Catalysed by phosphoserine phosphatase: BKN51_26005.

Citrate cycle, first carbon oxidation, oxaloacetate => 2-oxoglutarate (module M00010, complete in this genome):
1) Oxaloacetate + Acetyl-CoA => Citrate. Citrate + CoA <=> Acetyl-CoA + H2O + Oxaloacetate (R00351, EC 2.3.3.1, 2.3.3.5). Catalysed by citrate synthase: BKN51_15170, BKN51_29360, BKN51_29535.
2) Citrate => Isocitrate. Citrate <=> cis-Aconitate + H2O (R01325, EC 4.2.1.3). Catalysed by aconitate hydratase: acnA (BKN51_11295). Then: Isocitrate <=> cis-Aconitate + H2O (R01900, EC 4.2.1.3). Catalysed by aconitate hydratase: acnA. Alternatively: Citrate <=> Isocitrate (R01324, EC 4.2.1.3). Catalysed by aconitate hydratase: acnA.
3) Isocitrate => 2-Oxoglutarate. Isocitrate + NADP+ <=> Oxalosuccinate + NADPH + H+ (R01899, EC 1.1.1.42). Catalysed by isocitrate dehydrogenase: BKN51_38290. Then: Oxalosuccinate <=> 2-Oxoglutarate + CO2 (R00268, EC 1.1.1.42). Catalysed by isocitrate dehydrogenase: BKN51_38290. Alternatively: Isocitrate + NADP+ <=> 2-Oxoglutarate + CO2 + NADPH + H+ (R00267, EC 1.1.1.42). Catalysed by isocitrate dehydrogenase: BKN51_38290.

Proline biosynthesis, glutamate => proline (module M00015, complete in this genome):
1) L-Glutamate => L-Glutamyl 5-phosphate. ATP + L-Glutamate <=> ADP + L-Glutamyl 5-phosphate (R00239, EC 2.7.2.11). Catalysed by glutamate 5-kinase: BKN51_02175.
2) L-Glutamyl 5-phosphate => L-Glutamate 5-semialdehyde. L-Glutamate 5-semialdehyde + Orthophosphate + NADP+ <=> L-Glutamyl 5-phosphate + NADPH + H+ (R03313, EC 1.2.1.41). Catalysed by glutamate-5-semialdehyde dehydrogenase: BKN51_25285.
3) L-Glutamate 5-semialdehyde => (S)-1-Pyrroline-5-carboxylate. L-Glutamate 5-semialdehyde <=> (S)-1-Pyrroline-5-carboxylate + H2O (R03314). Non-enzymatic.
4) (S)-1-Pyrroline-5-carboxylate => L-Proline. L-Proline + NADP+ <=> (S)-1-Pyrroline-5-carboxylate + NADPH + H+ (R01251, EC 1.5.1.2). Catalysed by pyrroline-5-carboxylate reductase: BKN51_12510, BKN51_36535.

Arginine biosynthesis, ornithine => arginine (module M00844, complete in this genome):
1) Carbamoyl phosphate + L-Ornithine => L-Citrulline. Carbamoyl phosphate + L-Ornithine <=> Orthophosphate + L-Citrulline (R01398, EC 2.1.3.3). Catalysed by ornithine carbamoyltransferase: BKN51_08250, BKN51_08535, BKN51_17720.
2) L-Citrulline + L-Aspartate => N-(L-Arginino)succinate. ATP + L-Citrulline + L-Aspartate <=> AMP + Diphosphate + N-(L-Arginino)succinate (R01954, EC 6.3.4.5). Catalysed by argininosuccinate synthase: BKN51_03085.
3) N-(L-Arginino)succinate => L-Arginine + Fumarate. N-(L-Arginino)succinate <=> Fumarate + L-Arginine (R01086, EC 4.3.2.1). Catalysed by argininosuccinate lyase: BKN51_17705.

Methionine biosynthesis, aspartate => homoserine => methionine (module M00017, partly present):
1) L-Aspartate => 4-Phospho-L-aspartate. Reaction R00480 (BKN51_13000, BKN51_31565), as in step 1 of module M00016.
2) 4-Phospho-L-aspartate => L-Aspartate 4-semialdehyde. Reaction R02291 (BKN51_31560), as in step 2 of module M00016.
3) L-Aspartate 4-semialdehyde => L-Homoserine. Reaction R01773 (BKN51_26385), as in step 3 of module M00018. Alternatively: Reaction R01775 (BKN51_26385), as in step 3 of module M00018.
4) L-Homoserine => O-Succinyl-L-homoserine. Succinyl-CoA + L-Homoserine <=> CoA + O-Succinyl-L-homoserine (R01777, EC 2.3.1.46). Catalysed by homoserine O-acetyltransferase/O-succinyltransferase: BKN51_26995.
5) O-Succinyl-L-homoserine => L-Cystathionine. O-Succinyl-L-homoserine + L-Cysteine <=> L-Cystathionine + Succinate (R03260, EC 2.5.1.48). Catalysed by cystathionine gamma-synthase: BKN51_27845, BKN51_34295.
6) From the product of step 3: L-Homoserine => O-Phospho-L-homoserine. Reaction R01771 (BKN51_26375), as in step 4 of module M00018.
7) O-Phospho-L-homoserine => L-Cystathionine. Reaction R13363. No gene is listed for this step.
8) L-Cystathionine => L-Homocysteine. Reaction R01286. No gene is listed for this step.
9) L-Homocysteine => L-Methionine. 5-Methyltetrahydrofolate + L-Homocysteine <=> Tetrahydrofolate + L-Methionine (R00946, EC 2.1.1.13). Catalysed by 5-methyltetrahydrofolate--homocysteine methyltransferase: BKN51_22855. Alternatively: 5-Methyltetrahydropteroyltri-L-glutamate + L-Homocysteine <=> Tetrahydropteroyltri-L-glutamate + L-Methionine (R04405, EC 2.1.1.14). Catalysed by 5-methyltetrahydropteroyltriglutamate--homocysteine methyltransferase: BKN51_06900.

Shikimate pathway, phosphoenolpyruvate + erythrose-4P => chorismate (module M00022, partly present):
1) Phosphoenolpyruvate + D-Erythrose 4-phosphate => 2-Dehydro-3-deoxy-D-arabino-heptonate 7-phosphate. Phosphoenolpyruvate + D-Erythrose 4-phosphate + H2O <=> 2-Dehydro-3-deoxy-D-arabino-heptonate 7-phosphate + Orthophosphate (R01826, EC 2.5.1.54). Catalysed by 3-deoxy-7-phosphoheptulonate synthase: BKN51_04720, BKN51_08475, BKN51_14760, BKN51_21565, BKN51_40530, BKN51_41575; 3-deoxy-7-phosphoheptulonate synthase: BKN51_28920.
2) 2-Dehydro-3-deoxy-D-arabino-heptonate 7-phosphate => 3-Dehydroquinate. 2-Dehydro-3-deoxy-D-arabino-heptonate 7-phosphate <=> 3-Dehydroquinate + Orthophosphate (R03083, EC 4.2.3.4). Catalysed by 3-dehydroquinate synthase: BKN51_06270.
3) 3-Dehydroquinate => 3-Dehydroshikimate. 3-Dehydroquinate <=> 3-Dehydroshikimate + H2O (R03084, EC 4.2.1.10). Catalysed by 3-dehydroquinate dehydratase II: BKN51_06275.
4) 3-Dehydroshikimate => Shikimate. Reaction R02413. No gene is listed for this step.
5) Shikimate => Shikimate 3-phosphate. ATP + Shikimate <=> ADP + Shikimate 3-phosphate (R02412, EC 2.7.1.71). Catalysed by shikimate kinase: BKN51_06260.
6) Shikimate 3-phosphate => 5-O-(1-Carboxyvinyl)-3-phosphoshikimate. Phosphoenolpyruvate + Shikimate 3-phosphate <=> Orthophosphate + 5-O-(1-Carboxyvinyl)-3-phosphoshikimate (R03460, EC 2.5.1.19). Catalysed by 3-phosphoshikimate 1-carboxyvinyltransferase: BKN51_17600, BKN51_26230.
7) 5-O-(1-Carboxyvinyl)-3-phosphoshikimate => Chorismate. 5-O-(1-Carboxyvinyl)-3-phosphoshikimate <=> Chorismate + Orthophosphate (R01714, EC 4.2.3.5). Catalysed by chorismate synthase: BKN51_06255.

Tryptophan biosynthesis, chorismate => tryptophan (module M00023, partly present):
1) Chorismate => Anthranilate. Chorismate + Ammonia <=> Anthranilate + Pyruvate + H2O (R00985, EC 4.1.3.27). Catalysed by anthranilate synthase component I: BKN51_21640. Alternatively: Chorismate + L-Glutamine <=> Anthranilate + Pyruvate + L-Glutamate (R00986, EC 4.1.3.27). Catalysed by anthranilate synthase component I: BKN51_21640.
2) Anthranilate => N-(5-Phospho-D-ribosyl)anthranilate. N-(5-Phospho-D-ribosyl)anthranilate + Diphosphate <=> Anthranilate + 5-Phospho-alpha-D-ribose 1-diphosphate (R01073, EC 2.4.2.18). Catalysed by anthranilate phosphoribosyltransferase: BKN51_22135.
3) N-(5-Phospho-D-ribosyl)anthranilate <=> 1-(2-Carboxyphenylamino)-1-deoxy-D-ribulose 5-phosphate (R03509, EC 5.3.1.24). Catalysed by phosphoribosyl isomerase A: BKN51_21750.
4) 1-(2-Carboxyphenylamino)-1-deoxy-D-ribulose 5-phosphate => Indoleglycerol phosphate. 1-(2-Carboxyphenylamino)-1-deoxy-D-ribulose 5-phosphate <=> Indoleglycerol phosphate + CO2 + H2O (R03508, EC 4.1.1.48). Catalysed by indole-3-glycerol phosphate synthase: BKN51_21630.
5) Indoleglycerol phosphate => L-Tryptophan. L-Serine + Indoleglycerol phosphate <=> L-Tryptophan + D-Glyceraldehyde 3-phosphate + H2O (R02722, EC 4.2.1.20). Catalysed by tryptophan synthase alpha chain: BKN51_21620; tryptophan synthase beta chain: BKN51_21625; tryptophan synthase beta chain: BKN51_00865.

Phenylalanine biosynthesis, chorismate => phenylpyruvate => phenylalanine (module M00024, partly present):
1) Chorismate <=> Prephenate (R01715, EC 5.4.99.5). Catalysed by chorismate mutase: BKN51_38065, BKN51_39900.
2) Prephenate => Phenylpyruvate. Prephenate <=> Phenylpyruvate + H2O + CO2 (R01373, EC 4.2.1.51, 4.2.1.91). Catalysed by cyclohexadienyl dehydratase: BKN51_30055; prephenate dehydratase: BKN51_34950.
3) Phenylpyruvate => L-Phenylalanine. L-Phenylalanine + 2-Oxoglutarate <=> Phenylpyruvate + L-Glutamate (R00694, EC 2.6.1.1, 2.6.1.9). Catalysed by aspartate aminotransferase: BKN51_20730, BKN51_37280; histidinol-phosphate aminotransferase: BKN51_00630, BKN51_21820, BKN51_35535.

Tyrosine biosynthesis, chorismate => HPP => tyrosine (module M00025, partly present):
1) Chorismate => Prephenate. Reaction R01715 (BKN51_38065, BKN51_39900), as in step 1 of module M00024.
2) Prephenate => 3-(4-Hydroxyphenyl)pyruvate. Prephenate + NAD+ <=> 3-(4-Hydroxyphenyl)pyruvate + CO2 + NADH + H+ (R01728, EC 1.3.1.12). Catalysed by prephenate dehydrogenase: BKN51_35795, BKN51_41410.
3) 3-(4-Hydroxyphenyl)pyruvate => L-Tyrosine. L-Tyrosine + 2-Oxoglutarate <=> 3-(4-Hydroxyphenyl)pyruvate + L-Glutamate (R00734, EC 2.6.1.1, 2.6.1.9). Catalysed by aspartate aminotransferase: BKN51_20730, BKN51_37280; histidinol-phosphate aminotransferase: BKN51_00630, BKN51_21820, BKN51_35535.

Isoleucine biosynthesis, pyruvate => 2-oxobutanoate (module M00535, partly present):
1) Pyruvate => (R)-2-Methylmalate. Reaction R07399. No gene is listed for this step.
2) (R)-2-Methylmalate => 2-Methylmaleate. (R)-2-Methylmalate <=> 2-Methylmaleate + H2O (R03896, EC 4.2.1.35). Catalysed by 3-isopropylmalate/(R)-2-methylmalate dehydratase large subunit: BKN51_24255; 3-isopropylmalate/(R)-2-methylmalate dehydratase small subunit: BKN51_24250.
3) 2-Methylmaleate => D-erythro-3-Methylmalate. 2-Methylmaleate + H2O <=> D-erythro-3-Methylmalate (R03898, EC 4.2.1.35). Catalysed by 3-isopropylmalate/(R)-2-methylmalate dehydratase large subunit: BKN51_24255; 3-isopropylmalate/(R)-2-methylmalate dehydratase small subunit: BKN51_24250.
4) D-erythro-3-Methylmalate => 2-Oxobutanoate. 2-Oxobutanoate + CO2 + NADH + H+ <=> D-erythro-3-Methylmalate + NAD+ (R00994, EC 1.1.1.85). Catalysed by 3-isopropylmalate dehydrogenase: BKN51_24645.

Formaldehyde assimilation, ribulose monophosphate pathway (module M00345, partly present):
1) D-Ribulose 5-phosphate + Formaldehyde <=> D-arabino-Hex-3-ulose 6-phosphate. Reaction R05338. No gene is listed for this step.
2) D-arabino-Hex-3-ulose 6-phosphate <=> D-Fructose 6-phosphate. Reaction R05339. No gene is listed for this step.
3) D-Fructose 6-phosphate <=> D-Fructose 1,6-bisphosphate. ATP + D-Fructose 6-phosphate <=> ADP + D-Fructose 1,6-bisphosphate (R00756, EC 2.7.1.11). Catalysed by ATP-dependent phosphofructokinase / diphosphate-dependent phosphofructokinase: BKN51_04725.
4) D-Fructose 1,6-bisphosphate <=> D-Glyceraldehyde 3-phosphate. D-Fructose 1,6-bisphosphate <=> Glycerone phosphate + D-Glyceraldehyde 3-phosphate (R01068, EC 4.1.2.13). Catalysed by fructose-bisphosphate aldolase, class II: BKN51_18340, BKN51_32560.

Further reactions:
- L-Threonine => 2-Oxobutanoate. L-Threonine <=> 2-Oxobutanoate + Ammonia (R00996, EC 4.3.1.19). Catalysed by threonine dehydratase: BKN51_23570, BKN51_24930, BKN51_31755.
- L-Methionine => S-Adenosyl-L-methionine. Orthophosphate + Diphosphate + S-Adenosyl-L-methionine <=> ATP + L-Methionine + H2O (R00177, EC 2.5.1.6). Catalysed by S-adenosylmethionine synthetase: BKN51_06370.
- L-Arginine => L-Ornithine + Urea. L-Arginine + H2O <=> L-Ornithine + Urea (R00551, EC 3.5.3.1). Catalysed by arginase: BKN51_00860, BKN51_19870, BKN51_24070.
- L-Arogenate => L-Phenylalanine. L-Arogenate <=> L-Phenylalanine + H2O + CO2 (R00691, EC 4.2.1.51, 4.2.1.91). Catalysed by cyclohexadienyl dehydratase: BKN51_30055; prephenate dehydratase: BKN51_34950.
- O-Acetyl-L-serine + Hydrogen sulfide => L-Cysteine. O-Acetyl-L-serine + Hydrogen sulfide <=> L-Cysteine + Acetate (R00897, EC 2.5.1.47). Catalysed by cysteine synthase: BKN51_36700.
- L-Serine + L-Homocysteine => L-Cystathionine. L-Serine + L-Homocysteine <=> L-Cystathionine + H2O (R01290, EC 4.2.1.22). Catalysed by cystathionine beta-synthase: BKN51_24450, BKN51_27865.
- D-Ribose 5-phosphate => 5-Phospho-alpha-D-ribose 1-diphosphate. ATP + D-Ribose 5-phosphate <=> AMP + 5-Phospho-alpha-D-ribose 1-diphosphate (R01049, EC 2.7.6.1). Catalysed by ribose-phosphate pyrophosphokinase: BKN51_28350, BKN51_34400.
- L-Aspartate 4-semialdehyde => L-2,4-Diaminobutanoate. L-Glutamate + L-Aspartate 4-semialdehyde <=> 2-Oxoglutarate + L-2,4-Diaminobutanoate (R06977, EC 2.6.1.76). Catalysed by diaminobutyrate-2-oxoglutarate transaminase: BKN51_12990, BKN51_30315.
- Pyruvate => Oxaloacetate. ATP + Pyruvate + HCO3- <=> ADP + Orthophosphate + Oxaloacetate (R00344, EC 6.4.1.1). Catalysed by pyruvate carboxylase: BKN51_24075.
- 3-Methyl-2-oxobutanoic acid => alpha-Isopropylmalate. alpha-Isopropylmalate + CoA <=> Acetyl-CoA + 3-Methyl-2-oxobutanoic acid + H2O (R01213, EC 2.3.3.13). Catalysed by 2-isopropylmalate synthase: BKN51_12350, BKN51_24640, BKN51_31615.
- alpha-Isopropylmalate => (2R,3S)-3-Isopropylmalate. (2R,3S)-3-Isopropylmalate <=> alpha-Isopropylmalate (R10170, EC 4.2.1.33). Catalysed by 3-isopropylmalate/(R)-2-methylmalate dehydratase large subunit: BKN51_24255; 3-isopropylmalate/(R)-2-methylmalate dehydratase small subunit: BKN51_24250.
- (2R,3S)-3-Isopropylmalate => 4-Methyl-2-oxopentanoate. (2R,3S)-3-Isopropylmalate + NAD+ <=> 4-Methyl-2-oxopentanoate + CO2 + NADH + H+ (R10052, EC 1.1.1.85). Catalysed by 3-isopropylmalate dehydrogenase: BKN51_24645.
- L-Aspartate <=> Oxaloacetate. L-Aspartate + 2-Oxoglutarate <=> Oxaloacetate + L-Glutamate (R00355, EC 2.6.1.1). Catalysed by aspartate aminotransferase: BKN51_20730, BKN51_37280.
- L-Aspartate => L-Asparagine. ATP + L-Aspartate + L-Glutamine + H2O <=> AMP + Diphosphate + L-Asparagine + L-Glutamate (R00578, EC 6.3.5.4). Catalysed by asparagine synthase (glutamine-hydrolysing): BKN51_08510, BKN51_20290, BKN51_22170, BKN51_23435, BKN51_36995.
- L-Glutamate => L-Glutamine. ATP + L-Glutamate + Ammonia <=> ADP + Orthophosphate + L-Glutamine (R00253, EC 6.3.1.2). Catalysed by glutamine synthetase: BKN51_21615, BKN51_23845, BKN51_40150, BKN51_40205.
- L-Glutamine => L-Glutamate. 2 L-Glutamate + NADP+ <=> L-Glutamine + 2-Oxoglutarate + NADPH + H+ (R00114, EC 1.4.1.13). Catalysed by glutamate synthase (NADPH) large chain: BKN51_00710, BKN51_21590; glutamate synthase (NADPH) small chain: gltD (BKN51_00705), gltD (BKN51_21585).
- L-Threonine <=> Glycine. L-Threonine <=> Glycine + Acetaldehyde (R00751, EC 4.1.2.48). Catalysed by threonine aldolase: BKN51_32375.
- Glycine <=> L-Serine. 5,10-Methylenetetrahydrofolate + Glycine + H2O <=> Tetrahydrofolate + L-Serine (R00945, EC 2.1.2.1). Catalysed by glycine hydroxymethyltransferase: glyA (BKN51_08305), BKN51_23805, glyA (BKN51_31025).
- L-Serine => Pyruvate. L-Serine <=> Pyruvate + Ammonia (R00220, EC 4.3.1.17, 4.3.1.19). Catalysed by L-serine dehydratase: BKN51_23795; threonine dehydratase: BKN51_23570, BKN51_24930, BKN51_31755.
- (S)-1-Pyrroline-5-carboxylate => L-Proline. L-Proline + NAD+ <=> (S)-1-Pyrroline-5-carboxylate + NADH + H+ (R01248, EC 1.5.1.2). Catalysed by pyrroline-5-carboxylate reductase: BKN51_12510, BKN51_36535.
- O-Phospho-L-serine => L-Cysteine. O-Phospho-L-serine + Hydrogen sulfide <=> L-Cysteine + Orthophosphate (R07274, EC 2.5.1.47). Catalysed by cysteine synthase: BKN51_36700.
- L-Histidinol => L-Histidine. L-Histidinol + 2 NAD+ + H2O <=> L-Histidine + 2 NADH + 2 H+ (R01158, EC 1.1.1.23). Catalysed by histidinol dehydrogenase: BKN51_21825.
- L-Leucine <=> 4-Methyl-2-oxopentanoate. L-Leucine + 2-Oxoglutarate <=> 4-Methyl-2-oxopentanoate + L-Glutamate (R01090, EC 2.6.1.42). Catalysed by branched-chain amino acid aminotransferase: BKN51_22235.

Modules complete in this genome:
- Valine/isoleucine biosynthesis, pyruvate => valine / 2-oxobutanoate => isoleucine (M00019)
- Serine biosynthesis, glycerate-3P => serine (M00020)
- Histidine biosynthesis, PRPP => histidine (M00026)
- Ornithine biosynthesis, glutamate => ornithine (M00028)
- Ectoine biosynthesis, aspartate => ectoine (M00033)
- Citrate cycle, first carbon oxidation, oxaloacetate => 2-oxoglutarate (M00010)
- Glycolysis, core module involving three-carbon compounds (M00002)
- PRPP biosynthesis, ribose-5P => PRPP (M00005)
- Pentose phosphate pathway, non-oxidative phase, fructose-6P => ribose-5P (M00007)
- Proline biosynthesis, glutamate => proline (M00015)
- Lysine biosynthesis, succinyl-DAP pathway, aspartate => lysine (M00016)
- Threonine biosynthesis, aspartate => homoserine => threonine (M00018)
- Isoleucine biosynthesis, threonine => 2-oxobutanoate => isoleucine (M00570)
- Leucine biosynthesis, 2-oxoisovalerate => 2-oxoisocaproate (M00432)
- Arginine biosynthesis, ornithine => arginine (M00844)
